A KEGG organism pathway
Organism: Bacillus velezensis FZB42 (Prokaryotes > Bacteria > Bacilli > Bacillus)
The steps and any description are KEGG's general ones. This genome's genes are matched to them by orthology.

Reaction sequence 1:
1. D-Glucose 1-phosphate => dTDP-glucose. dTTP + D-Glucose 1-phosphate <=> Diphosphate + dTDP-glucose (R02328, EC 2.7.7.24). Catalysed by glucose-1-phosphate thymidylyltransferase: RBAM_035090.
2. dTDP-glucose => dTDP-4-oxo-6-deoxy-D-glucose. dTDP-glucose <=> dTDP-4-oxo-6-deoxy-D-glucose + H2O (R06513, EC 4.2.1.46). Catalysed by dTDP-glucose 4,6-dehydratase: rfbB (RBAM_035080).
3. dTDP-4-oxo-6-deoxy-D-glucose <=> dTDP-4-dehydro-beta-L-rhamnose (R06514, EC 5.1.3.13). Catalysed by dTDP-4-dehydrorhamnose 3,5-epimerase: RBAM_035060.
4. dTDP-4-dehydro-beta-L-rhamnose => dTDP-L-rhamnose. dTDP-L-rhamnose + NADP+ <=> dTDP-4-dehydro-beta-L-rhamnose + NADPH + H+ (R02777, EC 1.1.1.133). Catalysed by dTDP-4-dehydrorhamnose reductase: rfbD (RBAM_035070).

Further reactions:
- D-Glucose 1-phosphate <=> D-Glucose 6-phosphate (R08639, EC 5.4.2.2). Catalysed by phosphoglucomutase: RBAM_009570.
- 1D-myo-Inositol 3-phosphate => myo-Inositol. 1D-myo-Inositol 3-phosphate + H2O <=> myo-Inositol + Orthophosphate (R01187, EC 3.1.3.25). Catalysed by myo-inositol-1(or 4)-monophosphatase: RBAM_002050, RBAM_014530.
- myo-Inositol => 2,4,6/3,5-Pentahydroxycyclohexanone. myo-Inositol + NAD+ <=> 2,4,6/3,5-Pentahydroxycyclohexanone + NADH + H+ (R01183, EC 1.1.1.18). Catalysed by myo-inositol 2-dehydrogenase / D-chiro-inositol 1-dehydrogenase: RBAM_036720.
- D-Glucose => D-Glucose 6-phosphate. ATP + D-Glucose <=> ADP + D-Glucose 6-phosphate (R00299, EC 2.7.1.2). Catalysed by glucokinase: RBAM_023170.

Name of this pathway: Streptomycin biosynthesis - Bacillus velezensis FZB42
KEGG pathway bay00521
Class: Metabolism > Biosynthesis of other secondary metabolites

Modules complete in this genome:
- dTDP-L-Rha biosynthesis, Glc-1P => dTDP-L-Rha (M00793)
